A KEGG organism pathway
Organism: Yersinia pestis Harbin 35 (biovar Medievalis) (Prokaryotes > Bacteria > Enterobacteria > Yersinia)
Projected from a reference pathway through KEGG orthologs, so not all of it need apply to this organism.

Reactions:
2,5-Dichloro-carboxymethylenebut-2-en-4-olide => 2,5-Dichloro-4-oxohex-2-enedioate. 2,5-Dichloro-carboxymethylenebut-2-en-4-olide + H2O <=> 2,5-Dichloro-4-oxohex-2-enedioate (R06835, EC 3.1.1.45). Catalysed by carboxymethylenebutenolidase: YPC_0452.
cis-2-Chloro-4-carboxymethylenebut-2-en-1,4-olide => 2-Chloromaleylacetate. cis-2-Chloro-4-carboxymethylenebut-2-en-1,4-olide + H2O <=> 2-Chloromaleylacetate (R05511, EC 3.1.1.45). Catalysed by carboxymethylenebutenolidase: YPC_0452.
trans-4-Carboxymethylenebut-2-en-4-olide => 2-Maleylacetate. trans-4-Carboxymethylenebut-2-en-4-olide + H2O <=> 2-Maleylacetate (R06838, EC 3.1.1.45). Catalysed by carboxymethylenebutenolidase: YPC_0452.
cis-4-Carboxymethylenebut-2-en-4-olide => 2-Maleylacetate. cis-4-Carboxymethylenebut-2-en-4-olide + H2O <=> 2-Maleylacetate (R03893, EC 3.1.1.45). Catalysed by carboxymethylenebutenolidase: YPC_0452.
Protoanemonin => cis-Acetylacrylate. Protoanemonin + H2O <=> cis-Acetylacrylate (R05510, EC 3.1.1.45). Catalysed by carboxymethylenebutenolidase: YPC_0452.
2,3,5-Trichlorodienelactone => 2,3,5-Trichloromaleylacetate. 2,3,5-Trichlorodienelactone + H2O <=> 2,3,5-Trichloromaleylacetate (R09136, EC 3.1.1.45). Catalysed by carboxymethylenebutenolidase: YPC_0452.

Name of this pathway: Chlorocyclohexane and chlorobenzene degradation - Yersinia pestis Harbin 35 (biovar Medievalis)
KEGG pathway yph00361
Class: Metabolism > Xenobiotics biodegradation and metabolism
